One subsystem of Gut microbiome atlas model msp_0017, a genome-scale metabolic model of Roseburia intestinalis (metagenomic species pangenome msp_0017): 7 reactions.
The model file names no subsystems; reactions are grouped by the subsystem or pathway that their identifiers have in BiGG, VMH, KEGG or MetaCyc, so a group may be only a fragment of its pathway.

reaction | equation | compartment | EC | gene rule | PMID
3'-Phospho-5'-adenylyl sulfate 3'(2')-phosphohydrolase | H2O + 3-phosphoadenylylsulfate -> Phosphate + H+ + APS | cytosol | 3.1.3.7 | - | -
AMP,sulfite:(FAD) oxidoreductase | APS + FADH2 -> FAD + AMP + Sulfite | cytosol | 1.8.99.2 | - | -
hydrogen-sulfide:NADP+ oxidoreductase | 3 NADPH + 4 H+ + Sulfite -> 3 H2O + 3 NADP + H2S | cytosol | 1.8.1.2, 1.8.2.2 | - | -
thiosulfate:cyanide sulfurtranserase | Sulfite + Thiocyanate -> HCN + H2S2O3 | cytosol | 2.8.1.1 | - | -
Hydrogen-sulfide:ferredoxin oxidoreductase | 6 H+ + Sulfite + 6 Reducedferredoxin -> 3 H2O + H2S + 6 Oxidizedferredoxin | cytosol | 1.8.7.1 | - | -
Sulfur:oxygen oxidoreductase | H2O + O2 + S -> H+ + Sulfite | cytosol | 1.13.11.18 | - | -
adenosine 3',5'-bisphosphate,sulfite:oxidized-thioredoxin oxidoreductase | 3-phosphoadenylylsulfate + trdrd -> Adenosine 3-5-bisphosphate + Sulfite + trdox | cytosol | 1.8.4.8 | - | -

Subsystem: Sulfur metabolism